MD3_refined (SystemsBioinformatics/pub-data): Nucleotide Salvage Pathway
Organism: Lactiplantibacillus plantarum WCFS1
36 reactions and 16 genes.

1. Nucleoside-triphosphatase (CTP) (NTP5), EC 3.6.1.15, 3.6.1.5
   CTP + H2O -> CDP + H+ + Phosphate  (cytosol)
   Genes: lp_1620

2. Ribonucleoside-diphosphate reductase (CDP) (RNDR3), EC 1.17.4.1
   CDP + Reduced thioredoxin -> DCDP + H2O + Oxidized thioredoxin  (cytosol)
   Genes: lp_2270

3. Nucleoside-triphosphatase (ITP) (NTP10), EC 3.6.1.-, 3.6.1.5
   H2O + ITP -> H+ + IDP + Phosphate  (cytosol)
   Genes: lp_1620

4. 5'-nucleotidase (UMP) (NTD2), EC 3.1.3.5
   H2O + UMP -> Phosphate + Uridine  (cytosol)
   Genes: lp_2235

5. 5'-nucleotidase (AMP) (NTD7), EC 3.1.3.5
   AMP + H2O -> Adenosine + Phosphate  (cytosol)
   Genes: lp_2235

6. Nucleoside triphosphate pyrophosphorylase (ditp) (NTPP10), EC 3.6.1.-, 3.6.1.66
   DITP(4-) + H2O -> DIMP C10H12N4O7P + H+ + Diphosphate  (cytosol)
   Genes: lp_2267

7. Ribonucleoside-triphosphate reductase (GTP) (flavodoxin) (RNTR2c2)
   2 Flavodoxin reduced + GTP + 2 H+ -> DGTP + 2 Flavodoxin semi oxidized + H2O  (cytosol)

8. 2',3'-cyclic-nucleotide phosphodiesterase (UMP) (periplasm) (23PDE2pp), EC 3.1.4.16
   2',3'-Cyclic UMP + H2O -> 3 UMP + H+  (periplasm)
   Genes: lp_3400

9. 3'-nucleotidase (UMP) (periplasm) (3NTD2pp), EC 3.1.3.6
   3 UMP + H2O -> Phosphate + Uridine  (periplasm)
   Genes: lp_3400

10. 3-keto-L-gulonate kinase (3KGK_copy2), EC 2.7.1.53
   3-Dehydro-L-gulonate + ATP -> 3-keto-L-gulonate-6-phosphate + ADP + H+  (cytosol)

11. Ribonucleoside-diphosphate reductase (ADP) (RNDR1), EC 1.17.4.1
   ADP + Reduced thioredoxin -> DADP + H2O + Oxidized thioredoxin  (cytosol)
   Genes: lp_2270

12. Xanthosine hydrolase (XTSNH), EC 3.2.2.1
   H2O + Xanthosine -> D-Ribose + Xanthine  (cytosol)
   Genes: lp_0363

13. Ribonucleoside-triphosphate reductase (UTP) (flavodoxin) (RNTR4c2)
   2 Flavodoxin reduced + 2 H+ + UTP -> DUTP + 2 Flavodoxin semi oxidized + H2O  (cytosol)
   Genes: lp_2931

14. 2',3'-cyclic-nucleotide phosphodiesterase (CMP) (periplasm) (23PDE4pp), EC 3.1.4.16
   2',3'-Cyclic CMP + H2O -> 3 CMP + H+  (periplasm)
   Genes: lp_3400

15. 3'-nucleotidase (CMP) (periplasm) (3NTD4pp), EC 3.1.3.6
   3 CMP + H2O -> Cytidine + Phosphate  (periplasm)
   Genes: lp_3400

16. Nucleoside triphosphate pyrophosphorylase (xtp) (NTPP11), EC 3.6.1.-, 3.6.1.66
   H2O + XTP -> H+ + Diphosphate + Xanthosine 5'-phosphate  (cytosol)
   Genes: lp_2267

17. Nucleoside diphosphatase  GDP (NDP3), EC 3.6.1.42, 3.6.1.5, 3.6.1.6
   GDP + H2O -> GMP + H+ + Phosphate  (cytosol)
   Genes: lp_0864

18. 5'-nucleotidase (GMP) (NTD9), EC 3.1.3.5
   GMP + H2O -> Guanosine + Phosphate  (cytosol)
   Genes: lp_2235

19. Ribonucleoside-triphosphate reductase (CTP) (flavodoxin) (RNTR3c)
   CTP + Flavodoxin (reduced) - obsolete -> DCTP + Flavodoxin (oxidized) - obsolete + H2O  (cytosol)
   Genes: lp_1477

20. Ribonucleoside-triphosphate reductase (UTP) (flavodoxin) (RNTR4c)
   Flavodoxin (reduced) - obsolete + UTP -> DUTP + Flavodoxin (oxidized) - obsolete + H2O  (cytosol)
   Genes: lp_1477

21. 5'-nucleotidase (CMP) (NTD4), EC 3.1.3.5, 3.1.3.91
   CMP + H2O -> Cytidine + Phosphate  (cytosol)
   Genes: lp_2235

22. Nucleoside triphosphate pyrophosphorylase (itp) (NTPP9), EC 3.6.1.-, 3.6.1.8, 3.6.1.9
   H2O + ITP -> H+ + IMP + Diphosphate  (cytosol)
   Genes: lp_2267

23. Ribonucleoside-diphosphate reductase (UDP) (RNDR4), EC 1.17.4.1
   Reduced thioredoxin + UDP -> DUDP + H2O + Oxidized thioredoxin  (cytosol)
   Genes: lp_2270

24. Inosine hydrolase (INSH), EC 3.2.2.1, 3.2.2.2, 3.2.2.8
   H2O + Inosine -> Hypoxanthine + D-Ribose  (cytosol)
   Genes: lp_0363

25. Nucleoside-triphosphatase (GTP) (NTP3), EC 3.6.1.15, 3.6.1.5, 3.6.5.1, 3.6.5.2, 3.6.5.3, 3.6.5.4, 3.6.5.5, 3.6.5.6
   GTP + H2O -> GDP + H+ + Phosphate  (cytosol)
   Genes: lp_0896 or lp_1620 or lp_2146

26. Diguanylate cyclase (DGUNC)
   2 GTP -> Cyclic diguanosine monophosphate + 2 Diphosphate  (cytosol)
   Genes: lp_2929 or lp_3021

27. Ribonucleoside-triphosphate reductase (ATP) (flavodoxin) (RNTR1c2)
   ATP + 2 Flavodoxin reduced + 2 H+ -> DATP + 2 Flavodoxin semi oxidized + H2O  (cytosol)

28. 2',3'-cyclic-nucleotide phosphodiesterase (AMP) (periplasm) (23PDE7pp), EC 3.1.4.16
   2',3'-Cyclic AMP + H2O -> 3 AMP + H+  (periplasm)

29. 3'-nucleotidase (AMP) (periplasm) (3NTD7pp), EC 3.1.3.6
   3 AMP + H2O -> Adenosine + Phosphate  (periplasm)
   Genes: lp_3400

30. 2',3'-cyclic-nucleotide phosphodiesterase (GMP) (periplasm) (23PDE9pp), EC 3.1.4.16
   2',3'-Cyclic GMP + H2O -> Guanosine 3 phosphate + H+  (periplasm)

31. 3'-nucleotidase (GMP) (periplasm) (3NTD9pp), EC 3.1.3.6
   Guanosine 3 phosphate + H2O -> Guanosine + Phosphate  (periplasm)
   Genes: lp_3400

32. Ribonucleoside-diphosphate reductase (GDP) (RNDR2), EC 1.17.4.1
   GDP + Reduced thioredoxin -> DGDP + H2O + Oxidized thioredoxin  (cytosol)
   Genes: lp_0692 and lp_0693

33. Malonic semialdehyde reductase (MSAR), EC 1.1.1.-, 1.1.1.298
   H+ + Malonate semialdehyde + Nicotinamide adenine dinucleotide phosphate - reduced -> 3-Hydroxypropanoate + Nicotinamide adenine dinucleotide phosphate  (cytosol)
   Genes: lp_3096

34. Ribonucleoside-triphosphate reductase (CTP) (flavodoxin) (RNTR3c2)
   CTP + 2 Flavodoxin reduced + 2 H+ -> DCTP + 2 Flavodoxin semi oxidized + H2O  (cytosol)

35. Ribonucleoside-triphosphate reductase (GTP) (flavodoxin) (RNTR2c)
   Flavodoxin (reduced) - obsolete + GTP -> DGTP + Flavodoxin (oxidized) - obsolete + H2O  (cytosol)
   Genes: lp_1477

36. Ribonucleoside-triphosphate reductase (ATP) (flavodoxin) (RNTR1c)
   ATP + Flavodoxin (reduced) - obsolete -> DATP + Flavodoxin (oxidized) - obsolete + H2O  (cytosol)
   Genes: lp_1477

Genes: lp_3400, lp_1620, lp_2235, lp_2267, lp_2270, lp_0363, lp_2931, lp_0864, lp_1477, lp_0896, lp_2146, lp_2929, lp_3021, lp_0692, lp_0693, lp_3096